One subsystem of S. cerevisiae genome-scale model (biosustain/cameo), a genome-scale metabolic model of Saccharomyces cerevisiae S288C: 46 reactions and 28 genes.

1. Aspartate aminotransferase, peroxisomal
   L-glutamate_C5H9NO4 + 3-(4-hydroxyphenyl)pyruvate_C9H8O4 <=> 2-oxoglutarate_C5H6O5 + L-tyrosine_C9H11NO3  (peroxisome)
   Genes: AAT2

2. Aldehyde dehydrogenase [NAD(P)+] 1, EC 1.2.1.5
   NAD(+)_C21H27N7O14P2 + acetaldehyde_C2H4O => NADH_C21H29N7O14P2 + acetate_C2H4O2  (cytoplasm)
   Genes: ALD3 or ALD2

3. Potassium-activated aldehyde dehydrogenase, mitochondrial, EC 1.2.1.3
   NAD(+)_C21H27N7O14P2 + acetaldehyde_C2H4O => NADH_C21H29N7O14P2 + acetate_C2H4O2  (mitochondrion)
   Genes: ALD4

4. Potassium-activated aldehyde dehydrogenase, mitochondrial, EC 1.2.1.3
   NADP(+)_C21H28N7O17P3 + acetaldehyde_C2H4O => NADPH_C21H30N7O17P3 + acetate_C2H4O2  (mitochondrion)
   Genes: ALD5 or ALD4

5. Probable amidase, EC 3.5.1.4
   2-phenylacetamide_C8H9NO => NH3_H3N + phenylacetic acid_C8H8O2  (cytoplasm)
   Genes: AMD2

6. Probable amidase, EC 3.5.1.4
   indole-3-acetamide_C10H10N2O => NH3_H3N + indole-3-acetate_C10H9NO2  (cytoplasm)
   Genes: AMD2

7. Phospho-2-keto-3-deoxyheptonate aldolase, EC 2.5.1.54
   D-erythrose 4-phosphate_C4H9O7P + phosphoenolpyruvate_C3H5O6P => 2-dehydro-3-deoxy-D-arabino-heptonate 7-phosphate_C7H13O10P + phosphate_H3O4P  (cytoplasm)
   Genes: ARO4 or ARO3

8. 3-dehydroquinate synthase, EC 4.2.3.4
   2-dehydro-3-deoxy-D-arabino-heptonate 7-phosphate_C7H13O10P => 3-dehydroquinate_C7H10O6 + phosphate_H3O4P  (cytoplasm)
   Genes: ARO1

9. 3-dehydroquinate dehydratase, EC 4.2.1.10
   3-dehydroquinate_C7H10O6 => 3-dehydroshikimate_C7H8O5  (cytoplasm)
   Genes: ARO1

10. Shikimate dehydrogenase, EC 1.1.1.25
   3-dehydroshikimate_C7H8O5 + NADPH_C21H30N7O17P3 => NADP(+)_C21H28N7O17P3 + shikimate_C7H10O5  (cytoplasm)
   Genes: ARO1

11. Magnesium-activated aldehyde dehydrogenase, cytosolic, EC 1.2.1.3
   NADP(+)_C21H28N7O17P3 + acetaldehyde_C2H4O => NADPH_C21H30N7O17P3 + acetate_C2H4O2  (cytoplasm)
   Genes: ALD6

12. Hypothetical enzyme, EC 1.5.1.-
   2-aminomuconate_C6H7NO4 + NADPH_C21H30N7O17P3 => 2-oxoadipate_C6H8O5 + NADP(+)_C21H28N7O17P3 + NH3_H3N  (cytoplasm)

13. Prephenate dehydrogenase [NADP+], EC 1.3.1.13
   NADP(+)_C21H28N7O17P3 + prephenate_C10H10O6 => 3-(4-hydroxyphenyl)pyruvate_C9H8O4 + CO2_CO2 + NADPH_C21H30N7O17P3  (cytoplasm)
   Genes: TYR1

14. Aspartate aminotransferase, mitochondrial, EC 2.6.1.1
   3-(4-hydroxyphenyl)pyruvate_C9H8O4 + L-glutamate_C5H9NO4 <=> 2-oxoglutarate_C5H6O5 + L-tyrosine_C9H11NO3  (cytoplasm)
   Genes: AAT1 or AAT2

15. Aromatic amino acid aminotransferase 2, EC 2.6.1.-
   L-glutamate_C5H9NO4 + phenylpyruvate_C9H8O3 <=> 2-oxoglutarate_C5H6O5 + L-phenylalanine_C9H11NO2  (cytoplasm)
   Genes: ARO9

16. Aromatic amino acid aminotransferase 1, EC 2.6.1.-
   3-(4-hydroxyphenyl)pyruvate_C9H8O4 + L-glutamate_C5H9NO4 => 2-oxoglutarate_C5H6O5 + L-tyrosine_C9H11NO3  (cytoplasm)
   Genes: ARO8 or ARO9

17. 4-hydroxyphenylpyruvate dioxygenase, EC 1.3.11.27
   3-(4-hydroxyphenyl)pyruvate_C9H8O4 + oxygen => CO2_CO2 + homogentisate_C8H8O4  (cytoplasm)

18. Homogentisate 1,2-dioxygenase, EC 1.13.11.5
   homogentisate_C8H8O4 + oxygen => 4-maleylacetoacetate_C8H8O6  (cytoplasm)

19. Maleyl-acetoacetate isomerase, EC 5.2.1.2
   4-maleylacetoacetate_C8H8O6 => 4-fumarylacetoacetate_C8H8O6  (cytoplasm)

20. Fumarylacetoacetase, EC 3.7.1.2
   4-fumarylacetoacetate_C8H8O6 => acetoacetate_C4H6O3 + fumarate_C4H4O4  (cytoplasm)

21. Kynurenine 3-monooxygenase, EC 1.14.13.9
   L-kynurenine_C10H12N2O3 + NADPH_C21H30N7O17P3 + oxygen => 3-hydroxykynurenine_C10H12N2O4 + NADP(+)_C21H28N7O17P3  (cytoplasm)
   Genes: BNA4

22. Kynureninase, EC 3.7.1.3
   3-hydroxykynurenine_C10H12N2O4 => 3-hydroxyanthranilate_C7H7NO3 + L-alanine_C3H7NO2  (cytoplasm)
   Genes: BNA5

23. 3-hydroxyanthranilate 3,4-dioxygenase, EC 1.13.11.6
   3-hydroxyanthranilate_C7H7NO3 + oxygen => 2-amino-3-carboxymuconate semialdehyde_C7H7NO5  (cytoplasm)
   Genes: BNA1

24. Picolinic acid decarboxylase, EC 4.1.1.45
   2-amino-3-carboxymuconate semialdehyde_C7H7NO5 => 2-aminomuconic 6-semialdehyde_C6H7NO3 + CO2_CO2  (cytoplasm)

25. Hypothetical enzyme, EC 1.2.1.32
   2-aminomuconic 6-semialdehyde_C6H7NO3 + NAD(+)_C21H27N7O14P2 => 2-aminomuconate_C6H7NO4 + NADH_C21H29N7O14P2  (cytoplasm)

26. Shikimate kinase, EC 2.7.1.71
   ATP_C10H16N5O13P3 + shikimate_C7H10O5 => ADP_C10H15N5O10P2 + shikimate 3-phosphate_C7H11O8P  (cytoplasm)
   Genes: ARO1

27. 3-phosphoshikimate 1-carboxyvinyltransferase, EC 2.5.1.19
   phosphoenolpyruvate_C3H5O6P + shikimate 3-phosphate_C7H11O8P => 5-O-(1-carboxyvinyl)-3-phosphoshikimate_C10H13O10P + phosphate_H3O4P  (cytoplasm)
   Genes: ARO1

28. Chorismate synthase, EC 4.2.3.5
   5-O-(1-carboxyvinyl)-3-phosphoshikimate_C10H13O10P => chorismate_C10H10O6 + phosphate_H3O4P  (cytoplasm)
   Genes: ARO2

29. Chorismate mutase, EC 5.4.99.5
   chorismate_C10H10O6 => prephenate_C10H10O6  (cytoplasm)
   Genes: ARO7

30. Prephenate dehydratase, EC 4.2.1.51
   prephenate_C10H10O6 => CO2_CO2 + phenylpyruvate_C9H8O3  (cytoplasm)
   Genes: PHA2

31. Prephanate dehydrogenase, EC 1.3.1.12
   NAD(+)_C21H27N7O14P2 + prephenate_C10H10O6 => 3-(4-hydroxyphenyl)pyruvate_C9H8O4 + CO2_CO2 + NADH_C21H29N7O14P2  (cytoplasm)

32. Anthranilate synthase component 1, EC 4.1.3.27
   L-glutamine_C5H10N2O3 + chorismate_C10H10O6 => L-glutamate_C5H9NO4 + anthranilate_C7H7NO2 + pyruvate_C3H4O3  (cytoplasm)
   Genes: TRP2 or TRP3

33. Anthranilate phosphoribosyltransferase, EC 2.4.2.18
   5-phospho-alpha-D-ribose 1-diphosphate_C5H13O14P3 + anthranilate_C7H7NO2 => N-(5-phospho-D-ribosyl)anthranilate_C12H16NO9P + diphosphate_H4O7P2  (cytoplasm)
   Genes: TRP4

34. N-(5'-phosphoribosyl)anthranilate isomerase, EC 5.3.1.24
   N-(5-phospho-D-ribosyl)anthranilate_C12H16NO9P => 1-(2-carboxyphenylamino)-1-deoxy-D-ribulose 5-phosphate_C12H16NO9P  (cytoplasm)
   Genes: TRP1

35. Indole-3-glycerol phosphate synthase, EC 4.1.1.48
   1-(2-carboxyphenylamino)-1-deoxy-D-ribulose 5-phosphate_C12H16NO9P => 1-(indol-3-yl)glycerol 3-phosphate_C11H14NO6P + CO2_CO2  (cytoplasm)
   Genes: TRP3

36. Tryptophan synthase, EC 4.2.1.20
   1-(indol-3-yl)glycerol 3-phosphate_C11H14NO6P + L-serine_C3H7NO3 => D-glyceraldehyde 3-phosphate_C3H7O6P + L-tryptophan_C11H12N2O2  (cytoplasm)
   Genes: TRP5

37. Indoleamine 2,3-dioxygenase family protein, EC 1.13.11.-
   L-tryptophan_C11H12N2O2 + oxygen => L-formylkynurenine_C11H12N2O4  (cytoplasm)
   Genes: BNA2

38. Kynurenine formamidase, EC 3.5.1.9
   L-formylkynurenine_C11H12N2O4 => L-kynurenine_C10H12N2O3 + formate_CH2O2  (cytoplasm)

39. Kynureninase, EC 3.7.1.3
   L-kynurenine_C10H12N2O3 => L-alanine_C3H7NO2 + anthranilate_C7H7NO2  (cytoplasm)
   Genes: BNA5

40. Peroxisomal catalase A, EC 1.11.1.6
   2 hydrogen peroxide_H2O2 => oxygen  (peroxisome)
   Genes: CTA1

41. Diamine transaminase, EC 2.6.1.29
   acetyl-CoA_C23H38N7O17P3S + spermidine_C7H19N3 => N1-acetylspermidine_C9H21N3O + coenzyme A_C21H36N7O16P3S  (cytoplasm)

42. Polyamine oxidase, EC 1.5.3.11
   N1-acetylspermidine_C9H21N3O + oxygen => 3-aminopropanal_C3H7NO + N-acetylputrescine_C6H14N2O + hydrogen peroxide_H2O2  (cytoplasm)

43. Polyamine oxidase, EC 1.5.3.11
   N-acetylputrescine_C6H14N2O + oxygen => 3-aminopropanal_C3H7NO + 4-aminobutanal_C4H9NO + hydrogen peroxide_H2O2  (cytoplasm) Closed in the default model.

44. Catalase T, EC 1.11.1.6
   2 hydrogen peroxide_H2O2 => oxygen  (cytoplasm)
   Genes: CTT1

45. Diamine transaminase, EC 2.6.1.29
   acetyl-CoA_C23H38N7O17P3S + spermine_C10H26N4 => N1-acetylspermine_C12H28N4O + coenzyme A_C21H36N7O16P3S  (cytoplasm)

46. Polyamine oxidase, EC 1.5.3.11
   N1-acetylspermine_C12H28N4O + oxygen => 3-aminopropanal_C3H7NO + N1-acetylspermidine_C9H21N3O + hydrogen peroxide_H2O2  (cytoplasm)

Subsystem: Phenylalanine, tyrosine, and tryptophan biosynthesis (aromatic amino acids)